Model Exported from COBRA Toolbox (wosnat/Prochlorococcus_Model): Histidine metabolism
Organism: Prochlorococcus marinus subsp. pastoris str. CCMP1986
9 reactions and 10 genes.

1. 1-(5-phospho-D-ribosyl)-ATP:diphosphate phospho-alpha-D-ribosyl-transferase (R01071)
   ATP + 5-Phospho-alpha-D-ribose 1-diphosphate → Diphosphate + 1-(5-Phospho-D-ribosyl)-ATP  (cytoplasm)
   Genes: COBRAProtein216 [PMM0560] and COBRAProtein327 [PMM0900]

2. Phosphoribosyl-ATP pyrophosphohydrolase (R04035)
   H2O + 1-(5-Phospho-D-ribosyl)-ATP → Diphosphate + Phosphoribosyl-AMP  (cytoplasm)
   Genes: COBRAProtein222 [PMM0578]

3. 1-(5-phospho-D-ribosyl)-AMP 1,6-hydrolase (R04037)
   H2O + Phosphoribosyl-AMP → 5-(5-Phospho-D-ribosylaminoformimino)-1-(5-phosphoribosyl)-imidazole-4-carboxamide  (cytoplasm)
   Genes: COBRAProtein222 [PMM0578]

4. N-(5-phospho-D-ribosylformimino)-5-amino-1- (R04640)
   5-(5-Phospho-D-ribosylaminoformimino)-1-(5-phosphoribosyl)-imidazole-4-carboxamide ⇌ N-(5-Phospho-D-1-ribulosylformimino)-5-amino-1-(5-phospho-D-ribosyl)-4-imidazolecarboxamide  (cytoplasm)
   Genes: COBRAProtein296 [PMM0796]

5. Imidazole glycerol phosphate synthase (R04558)
   L-Glutamine + N-(5-Phospho-D-1-ribulosylformimino)-5-amino-1-(5-phospho-D-ribosyl)-4-imidazolecarboxamide ⇌ L-Glutamate + D-erythro-1-(Imidazol-4-yl)glycerol 3-phosphate + 1-(5-Phosphoribosyl)-5-amino-4-imidazolecarboxamide  (cytoplasm)
   Genes: COBRAProtein165 [PMM0430] and COBRAProtein369 [PMM1060]

6. D-erythro-1-(Imidazol-4-yl)glycerol 3-phosphate hydro-lyase (R03457)
   D-erythro-1-(Imidazol-4-yl)glycerol 3-phosphate → H2O + 3-(Imidazol-4-yl)-2-oxopropyl phosphate  (cytoplasm)
   Genes: COBRAProtein114 [PMM0281]

7. 5-Amino-2-oxopentanoate:2-oxoglutarate aminotransferase (R03243)
   2-Oxoglutarate + L-Histidinol phosphate ⇌ L-Glutamate + 3-(Imidazol-4-yl)-2-oxopropyl phosphate  (cytoplasm)
   Genes: COBRAProtein73 [PMM0186] and COBRAProtein80 [PMM0198]

8. L-Histidinol-phosphate phosphohydrolase (R03013)
   H2O + L-Histidinol phosphate → Orthophosphate + L-Histidinol  (cytoplasm)

9. L-histidinol:NAD+ oxidoreductase (R01158)
   H2O + 2 NAD+ + L-Histidinol → 2 NADH + 2 H+ + L-Histidine  (cytoplasm)
   Genes: COBRAProtein491 [PMM1488] and COBRAProtein222 [PMM0578] and COBRAProtein222 [PMM0578]

Genes: COBRAProtein216, COBRAProtein327, COBRAProtein491, COBRAProtein222, COBRAProtein73, COBRAProtein80, COBRAProtein114, COBRAProtein165, COBRAProtein369, COBRAProtein296